Glycolysis/gluconeogenesis in Acinetobacter baumannii OIFC109
Subsystem of AGORA2 Acinetobacter baumannii OIFC109, a genome-scale metabolic model of Acinetobacter baumannii OIFC109, version 2.01. It holds 25 reactions and 33 genes.

- Ethanol + NAD+ <-> Acetaldehyde + H+ + NADH in the cytosol. alcohol dehydrogenase (ethanol) (EC 1.1.1.1, 1.1.1.71), encoded by ACIN5109_RS16130 or ACIN5109_RS15870 or ACIN5109_RS09655 or ACIN5109_RS14500 or ACIN5109_RS17355. Rhea 25293; KEGG R00754; MetaNetX MNXR95725.
- Acetaldehyde + H2O + NAD+ -> Acetate + 2 H+ + NADH in the cytosol. Aldehyde Dehydrogenase (Acetaldehyde, NAD) (EC 1.2.1.3, 1.2.1.5), encoded by ACIN5109_RS08495 or ACIN5109_RS12165 or ACIN5109_RS22750 or ACIN5109_RS15855 or ACIN5109_RS05940. Rhea 25297; KEGG R00710; MetaNetX MNXR95749.
- Acetate + ATP + CoA -> Acetyl-CoA + AMP + Diphosphate in the cytosol. Acetyl Coenzyme A Synthetase (EC 6.2.1.1), encoded by ACIN5109_RS13890. Rhea 23179; KEGG R00235; MetaNetX MNXR95413.
- S-Acetyldihydrolipoamide + CoA <-> Acetyl-CoA + dihydrolipoamide in the cytosol. pyruvate dehydrogenase (dihydrolipoamide) reversible (EC 2.3.1.12), encoded by ACIN5109_RS13985 or ACIN5109_RS18015. MetaNetX MNXR55828.
- dihydrolipoamide + NAD+ -> H+ + lipoamide + NADH in the cytosol. pyruvate dehydrogenase (dihydrolipoamide dehydrogenase) (EC 1.8.1.4), encoded by ACIN5109_RS11205 or ACIN5109_RS09575 or ACIN5109_RS18010. MetaNetX MNXR55548.
- Acetaldehyde + Thiamine diphosphate <-> Hydroxy ethyl Thiamin diphosphate in the cytosol. Thiamin diphosphate carboxylase, encoded by ACIN5109_RS08485. MetaNetX MNXR73687.
- D-Glyceraldehyde + H2O + NAD+ -> D-glycerate + 2 H+ + NADH in the cytosol. aldehyde dehydrogenase D glyceraldehyde NAD, encoded by ACIN5109_RS05940 or ACIN5109_RS15855 or ACIN5109_RS08495 or ACIN5109_RS22750 or ACIN5109_RS12165.
- D-Glycerate 2-phosphate <-> H2O + Phosphoenolpyruvate in the cytosol. Enolase (EC 4.2.1.11), encoded by 903892.3.2492_3.peg. Rhea 10167; KEGG R00658; MetaNetX MNXR97932.
- ADP + H+ + Phosphoenolpyruvate -> ATP + Pyruvate in the cytosol. Pyruvate Kinase (EC 2.7.1.40), no gene assigned. Rhea 18160; KEGG R00200; MetaNetX MNXR103371.
- L-lactate + NAD+ <-> H+ + NADH + Pyruvate in the cytosol. L-Lactate Dehydrogenase (EC 1.1.1.27), encoded by ACIN5109_RS15170. Rhea 23447; KEGG R00703; MetaNetX MNXR101040.
- ATP + H2O + Pyruvate -> AMP + 2 H+ + Phosphoenolpyruvate + phosphate in the cytosol. phosphoenolpyruvate synthase (EC 2.7.9.2), encoded by ACIN5109_RS07480. MetaNetX MNXR4414.
- ATP + D-Fructose 1-phosphate -> ADP + D-Fructose 1,6-bisphosphate + H+ in the cytosol. fructose-1-phosphate kinase (EC 2.7.1.56), encoded by unknown gene and ACIN5109_RS16540. MetaNetX MNXR2301.
- D-Fructose 1,6-bisphosphate <-> Dihydroxyacetone phosphate + Glyceraldehyde 3-phosphate in the cytosol. Fructose-Bisphosphate Aldolase (EC 4.1.2.13), encoded by 903892.3.2938_5.peg. Rhea 14732; KEGG R01068; MetaNetX MNXR99459.
- Dihydroxyacetone phosphate <-> Glyceraldehyde 3-phosphate in the cytosol. Triose-Phosphate Isomerase (EC 5.3.1.1), encoded by 903892.3.3121_45.peg. KEGG R01015; MetaNetX MNXR104918.
- Glyceraldehyde 3-phosphate + NAD+ + phosphate <-> 3-Phospho-D-glyceroyl phosphate + H+ + NADH in the cytosol. Glyceraldehyde-3-Phosphate Dehydrogenase (EC 1.2.1.12, 1.2.1.59), encoded by 903892.3.1465_11.peg or 903892.3.3276_13.peg. Rhea 10303; KEGG R01061; MetaNetX MNXR100040.
- Glyceraldehyde 3-phosphate + NADP+ + phosphate <-> 3-Phospho-D-glyceroyl phosphate + H+ + NADPH in the cytosol. D-Glyceraldehyde-3-phosphate:NADP+ oxidoreductase(phosphorylating) (EC 1.2.1.13, 1.2.1.59), encoded by 903892.3.3276_13.peg or 903892.3.789_15.peg. MetaNetX MNXR50925.
- 3-Phospho-D-glycerate + ATP <-> 3-Phospho-D-glyceroyl phosphate + ADP in the cytosol. Phosphoglycerate Kinase (EC 2.7.2.3), encoded by 903892.3.2940_30.peg. Rhea 14804; KEGG R01512; MetaNetX MNXR102538.
- D-Fructose 1,6-bisphosphate + H2O -> D-Fructose 6-phosphate + phosphate in the cytosol. Fructose-Bisphosphatase (EC 3.1.3.11), encoded by 903892.3.850_8.peg. MetaNetX MNXR99465.
- beta-D-glucose 6-phosphate <-> D-Fructose 6-phosphate in the cytosol. beta-D-Glucose 6-phosphate ketol-isomerase (EC 5.3.1.9), encoded by ACIN5109_RS15150. MetaNetX MNXR82946.
- D-Glucose 6-phosphate <-> D-Fructose 6-phosphate in the cytosol. Glucose-6-Phosphate Isomerase (EC 5.3.1.9), encoded by 903892.3.2144_27.peg. MetaNetX MNXR102535.
- GTP + Oxaloacetate -> CO2 + GDP + Phosphoenolpyruvate in the cytosol. Phosphoenolpyruvate Carboxykinase (GTP) (EC 4.1.1.32), encoded by 903892.3.925_21.peg. MetaNetX MNXR69652.
- ATP + D-Tagatose 6-phosphate -> ADP + H+ + D-Tagatose 1,6-biphosphate in the cytosol. Phosphofructokinase (EC 2.7.1.11), encoded by unknown gene and ACIN5109_RS16540. MetaNetX MNXR4173.
- D-Glycerate 2-phosphate <-> 3-Phospho-D-glycerate in the cytosol. Phosphoglycerate Mutase (EC 5.4.2.1, 5.4.2.11, 5.4.2.12), encoded by ACIN5109_RS19375. Rhea 15904; KEGG R01518; MetaNetX MNXR102547.
- D-Glucose 1-phosphate <-> D-Glucose 6-phosphate in the cytosol. Phosphoglucomutase (EC 5.4.2.2, 5.4.2.5, 5.4.2.8), encoded by ACIN5109_RS22340. KEGG R08639; MetaNetX MNXR102548.
- D-Glucose 6-phosphate <-> beta-D-glucose 6-phosphate in the cytosol. alpha-D-Glucose 6-phosphate ketol-isomerase (EC 5.3.1.9), encoded by ACIN5109_RS15150. MetaNetX MNXR69084.

Genes: ACIN5109_RS13890, ACIN5109_RS16130, ACIN5109_RS15870, ACIN5109_RS09655, ACIN5109_RS14500, ACIN5109_RS17355, ACIN5109_RS08495, ACIN5109_RS12165, ACIN5109_RS22750, ACIN5109_RS15855, ACIN5109_RS05940, 903892.3.2492_3.peg, 903892.3.2938_5.peg, 903892.3.850_8.peg, ACIN5109_RS16540, ACIN5109_RS15150, 903892.3.1465_11.peg, 903892.3.3276_13.peg, 903892.3.789_15.peg, ACIN5109_RS15170, ACIN5109_RS13985, ACIN5109_RS18015, ACIN5109_RS11205, ACIN5109_RS09575, ACIN5109_RS18010, 903892.3.925_21.peg, 903892.3.2144_27.peg, 903892.3.2940_30.peg, ACIN5109_RS19375, ACIN5109_RS22340, ACIN5109_RS07480, ACIN5109_RS08485, 903892.3.3121_45.peg